One subsystem of SRR9219993.asm1 (Gibbons-Lab/2021_microbiome_course_data), a genome-scale metabolic model of an organism or community that the file does not name: 9 reactions and 2 genes.
The model file names no subsystems; reactions are grouped by the subsystem or pathway that their identifiers have in BiGG, VMH, KEGG or MetaCyc, so a group may be only a fragment of its pathway.

1. D Amino acid dehydrogenase  val D
   Flavin adenine dinucleotide oxidized + H2O + D Valine + 2 H+ → 3-Methyl-2-oxobutanoate + Flavin adenine dinucleotide reduced + Ammonium  (cytosol)
   Genes: k141_91_7

2. D Amino acid dehydrogenase  arg D
   D-Arginine + Flavin adenine dinucleotide oxidized + H2O → 2-Oxoarginine + Flavin adenine dinucleotide reduced + Ammonium  (cytosol)
   Genes: k141_91_7

3. D Amino acid dehydrogenase  orn D
   Flavin adenine dinucleotide oxidized + H2O + D-Ornithine → 5-Amino-2-oxopentanoate + Flavin adenine dinucleotide reduced + Ammonium  (cytosol)
   Genes: k141_91_7

4. D Amino acid dehydrogenase  pro D
   Flavin adenine dinucleotide oxidized + D-Proline → 1-Pyrroline-2-carboxylate + Flavin adenine dinucleotide reduced  (cytosol)
   Genes: k141_91_7

5. Delta1 piperideine 2 carboxylate reductase
   1-Pyrroline-2-carboxylate + 2 H+ + Nicotinamide adenine dinucleotide phosphate - reduced → Nicotinamide adenine dinucleotide phosphate + L-Proline  (cytosol)

6. D Amino acid dehydrogenase  ser D
   Flavin adenine dinucleotide oxidized + H2O + D-Serine → Flavin adenine dinucleotide reduced + Hydroxypyruvate + Ammonium  (cytosol)
   Genes: k141_91_7

7. Cysteine racemase
   L-Cysteine ⇌ D-Cysteine  (cytosol)
   Genes: k141_1091_29

8. Methionine racemase
   L-Methionine ⇌ D-Methionine  (cytosol)
   Genes: k141_1091_29

9. D Amino acid dehydrogenase  D met
   Flavin adenine dinucleotide oxidized + H2O + D-Methionine → 2-keto-4-methylthiobutyrate + Flavin adenine dinucleotide reduced + Ammonium  (cytosol)
   Genes: k141_91_7

Subsystem: Alternate Carbon and Nitrogen source, D Amino acids Metabolism